# Purine metabolism - Microbulbifer sp. SH-1
KEGG pathway micl00230
Organism: Microbulbifer sp. SH-1 (Prokaryotes > Bacteria > other Gammaproteobacteria > Microbulbifer)
Genes are placed on KEGG's reference pathway by orthology. The organism may not use every step.
Only part of this genome's gene assignments is listed here.
Class: Metabolism > Nucleotide metabolism

[De novo purine biosynthesis, PRPP + glutamine => IMP (module M00048, complete in this genome)]
1) 5-Phospho-alpha-D-ribose 1-diphosphate + L-Glutamine => 5-Phosphoribosylamine. 5-Phosphoribosylamine + Diphosphate + L-Glutamate <=> L-Glutamine + 5-Phospho-alpha-D-ribose 1-diphosphate + H2O (R01072, EC 2.4.2.14). Catalysed by amidophosphoribosyltransferase: purF (GNX18_01730).
2) 5-Phosphoribosylamine => 5'-Phosphoribosylglycinamide. ATP + 5-Phosphoribosylamine + Glycine <=> ADP + Orthophosphate + 5'-Phosphoribosylglycinamide (R04144, EC 6.3.4.13). Catalysed by phosphoribosylamine---glycine ligase: purD (GNX18_11420).
3) 5'-Phosphoribosylglycinamide => 5'-Phosphoribosyl-N-formylglycinamide. 10-Formyltetrahydrofolate + 5'-Phosphoribosylglycinamide <=> Tetrahydrofolate + 5'-Phosphoribosyl-N-formylglycinamide (R04325, EC 2.1.2.2). Catalysed by phosphoribosylglycinamide formyltransferase 1: purN (GNX18_07605).
4) 5'-Phosphoribosyl-N-formylglycinamide => 2-(Formamido)-N1-(5'-phosphoribosyl)acetamidine. ATP + 5'-Phosphoribosyl-N-formylglycinamide + L-Glutamine + H2O <=> ADP + Orthophosphate + 2-(Formamido)-N1-(5'-phosphoribosyl)acetamidine + L-Glutamate (R04463, EC 6.3.5.3). Catalysed by phosphoribosylformylglycinamidine synthase: purL (GNX18_07485).
5) 2-(Formamido)-N1-(5'-phosphoribosyl)acetamidine => Aminoimidazole ribotide. ATP + 2-(Formamido)-N1-(5'-phosphoribosyl)acetamidine <=> ADP + Orthophosphate + Aminoimidazole ribotide (R04208, EC 6.3.3.1). Catalysed by phosphoribosylformylglycinamidine cyclo-ligase: purM (GNX18_07600).
6) Aminoimidazole ribotide => 5-Carboxyamino-1-(5-phospho-D-ribosyl)imidazole. Reaction R07404.
7) 5-Carboxyamino-1-(5-phospho-D-ribosyl)imidazole <=> 1-(5-Phospho-D-ribosyl)-5-amino-4-imidazolecarboxylate (R07405, EC 5.4.99.18). Catalysed by 5-(carboxyamino)imidazole ribonucleotide mutase: purE (GNX18_13615).
8) 1-(5-Phospho-D-ribosyl)-5-amino-4-imidazolecarboxylate <=> 1-(5'-Phosphoribosyl)-5-amino-4-(N-succinocarboxamide)-imidazole. Reaction R04591.
9) 1-(5'-Phosphoribosyl)-5-amino-4-(N-succinocarboxamide)-imidazole <=> 1-(5'-Phosphoribosyl)-5-amino-4-imidazolecarboxamide. 1-(5'-Phosphoribosyl)-5-amino-4-(N-succinocarboxamide)-imidazole <=> Fumarate + 1-(5'-Phosphoribosyl)-5-amino-4-imidazolecarboxamide (R04559, EC 4.3.2.2). Catalysed by adenylosuccinate lyase: purB (GNX18_04890).
10) 1-(5'-Phosphoribosyl)-5-amino-4-imidazolecarboxamide => 1-(5'-Phosphoribosyl)-5-formamido-4-imidazolecarboxamide. 10-Formyltetrahydrofolate + 1-(5'-Phosphoribosyl)-5-amino-4-imidazolecarboxamide <=> Tetrahydrofolate + 1-(5'-Phosphoribosyl)-5-formamido-4-imidazolecarboxamide (R04560, EC 2.1.2.3). Catalysed by phosphoribosylaminoimidazolecarboxamide formyltransferase / IMP cyclohydrolase: purH (GNX18_11415).
11) 1-(5'-Phosphoribosyl)-5-formamido-4-imidazolecarboxamide <=> IMP. IMP + H2O <=> 1-(5'-Phosphoribosyl)-5-formamido-4-imidazolecarboxamide (R01127, EC 3.5.4.10). Catalysed by phosphoribosylaminoimidazolecarboxamide formyltransferase / IMP cyclohydrolase: purH.

[Guanine ribonucleotide biosynthesis, IMP => GDP,GTP (module M00050, complete in this genome)]
1) IMP => Xanthosine 5'-phosphate. IMP + NAD+ + H2O <=> Xanthosine 5'-phosphate + NADH + H+ (R01130, EC 1.1.1.205). Catalysed by IMP dehydrogenase: guaB (GNX18_02010).
2) Xanthosine 5'-phosphate => GMP. ATP + Xanthosine 5'-phosphate + Ammonia <=> AMP + Diphosphate + GMP (R01230, EC 6.3.5.2). Catalysed by GMP synthase (glutamine-hydrolysing): guaA (GNX18_02015). Alternatively: ATP + Xanthosine 5'-phosphate + L-Glutamine + H2O <=> AMP + Diphosphate + GMP + L-Glutamate (R01231, EC 6.3.5.2). Catalysed by GMP synthase (glutamine-hydrolysing): guaA.
3) GMP <=> GDP. ATP + GMP <=> ADP + GDP (R00332, EC 2.7.4.8). Catalysed by guanylate kinase: GNX18_14280.
4) GDP <=> GTP. ATP + GDP <=> ADP + GTP (R00330, EC 2.7.4.6). Catalysed by nucleoside-diphosphate kinase: GNX18_00545.

[Adenine ribonucleotide biosynthesis, IMP => ADP,ATP (module M00049, complete in this genome)]
1) IMP => N6-(1,2-Dicarboxyethyl)-AMP. Reaction R01135.
2) N6-(1,2-Dicarboxyethyl)-AMP => AMP. N6-(1,2-Dicarboxyethyl)-AMP <=> Fumarate + AMP (R01083, EC 4.3.2.2). Catalysed by adenylosuccinate lyase: purB.
3) AMP <=> ADP. ATP + AMP <=> 2 ADP (R00127, EC 2.7.4.3). Catalysed by adenylate kinase: GNX18_03205.
4) ADP <=> ATP. ATP + NDP <=> ADP + Nucleoside triphosphate (R00331, EC 2.7.4.6). Catalysed by nucleoside-diphosphate kinase: GNX18_00545.

[Guanine ribonucleotide degradation, GMP => Urate (module M00959, partly present)]
1) GMP => Guanosine. GMP + H2O <=> Guanosine + Orthophosphate (R01227, EC 3.1.3.-). Catalysed by GMP/IMP 5'-nucleotidase: GNX18_14785.
2) Guanosine <=> Guanine. Guanosine + Orthophosphate <=> Guanine + alpha-D-Ribose 1-phosphate (R02147, EC 2.4.2.1). Catalysed by purine-nucleoside/S-methyl-5'-thioadenosine phosphorylase / adenosine deaminase: pgeF (GNX18_18325).
3) Guanine => Xanthine. Reaction R01676.
4) Xanthine => Urate. Reaction R02103 or R02107.

[Further reactions]
* IMP => Inosine. IMP + H2O <=> Inosine + Orthophosphate (R01126, EC 3.1.3.-). Catalysed by GMP/IMP 5'-nucleotidase: GNX18_14785.
* Adenosine => Inosine. Adenosine + H2O <=> Inosine + Ammonia (R01560, EC 3.5.4.4). Catalysed by purine-nucleoside/S-methyl-5'-thioadenosine phosphorylase / adenosine deaminase: pgeF.
* Inosine <=> Hypoxanthine. Inosine + Orthophosphate <=> Hypoxanthine + alpha-D-Ribose 1-phosphate (R01863, EC 2.4.2.1). Catalysed by purine-nucleoside/S-methyl-5'-thioadenosine phosphorylase / adenosine deaminase: pgeF.
* D-Ribose 5-phosphate => 5-Phospho-alpha-D-ribose 1-diphosphate. ATP + D-Ribose 5-phosphate <=> AMP + 5-Phospho-alpha-D-ribose 1-diphosphate (R01049, EC 2.7.6.1). Catalysed by ribose-phosphate pyrophosphokinase: prs (GNX18_00105), prs (GNX18_08535).
* dAMP <=> dADP. ATP + dAMP <=> ADP + dADP (R01547, EC 2.7.4.3). Catalysed by adenylate kinase: GNX18_03205.
* dADP <=> dATP. ATP + dADP <=> ADP + dATP (R01137, EC 2.7.4.6). Catalysed by nucleoside-diphosphate kinase: GNX18_00545.
* Adenosine <=> Adenine. Adenosine + Orthophosphate <=> Adenine + alpha-D-Ribose 1-phosphate (R01561, EC 2.4.2.1). Catalysed by purine-nucleoside/S-methyl-5'-thioadenosine phosphorylase / adenosine deaminase: pgeF.
* Urea => HCO3- + Ammonia. Urea + 2 H2O <=> HCO3- + 2 Ammonia (R13420, EC 3.5.1.5). Catalysed by urease subunit alpha: ureC (GNX18_17010); urease subunit gamma: ureA (GNX18_17000).
* ATP => AMP. ATP + H2O <=> AMP + Diphosphate (R00087, EC 3.6.1.9). Catalysed by nucleoside triphosphate diphosphatase: mazG (GNX18_03200).
* 3',5'-Cyclic AMP => AMP. 3',5'-Cyclic AMP + H2O <=> AMP (R00191, EC 3.1.4.53). Catalysed by 3',5'-cyclic-AMP phosphodiesterase: GNX18_16725.
* dGDP <=> dGTP. ATP + dGDP <=> ADP + dGTP (R01857, EC 2.7.4.6). Catalysed by nucleoside-diphosphate kinase: GNX18_00545.
* dGTP => dGMP. dGTP + H2O <=> dGMP + Diphosphate (R01855, EC 3.6.1.-). Catalysed by XTP/dITP diphosphohydrolase: rdgB (GNX18_12710).
* dGMP <=> dGDP. ATP + dGMP <=> ADP + dGDP (R02090, EC 2.7.4.8). Catalysed by guanylate kinase: GNX18_14280.
* N6-Succino-2-amino-2'-deoxyadenylate => dZMP. N6-Succino-2-amino-2'-deoxyadenylate <=> dZMP + Fumarate (R12851, EC 4.3.2.2). Catalysed by adenylosuccinate lyase: purB.
* dZMP => dZDP. dZMP + ATP <=> dZDP + ADP (R12852, EC 2.7.4.8). Catalysed by guanylate kinase: GNX18_14280.
* dZDP => dZTP. dZDP + ATP <=> dZTP + ADP (R12853, EC 2.7.4.6). Catalysed by nucleoside-diphosphate kinase: GNX18_00545.
* GTP => GMP. GTP + H2O <=> GMP + Diphosphate (R00426, EC 3.6.1.9). Catalysed by nucleoside triphosphate diphosphatase: mazG.
* GTP => Guanosine 3'-diphosphate 5'-triphosphate. ATP + GTP <=> AMP + Guanosine 3'-diphosphate 5'-triphosphate (R00429, EC 2.7.6.5). Catalysed by GTP pyrophosphokinase: relA (GNX18_03195); GTP diphosphokinase / guanosine-3',5'-bis(diphosphate) 3'-diphosphatase: spoT (GNX18_14270).
* Guanosine 3',5'-bis(diphosphate) <=> GDP. Guanosine 3',5'-bis(diphosphate) + H2O <=> GDP + Diphosphate (R00336, EC 3.1.7.2). Catalysed by GTP diphosphokinase / guanosine-3',5'-bis(diphosphate) 3'-diphosphatase: spoT.
* IDP <=> ITP. ATP + IDP <=> ADP + ITP (R00722, EC 2.7.4.6). Catalysed by nucleoside-diphosphate kinase: GNX18_00545.
* ITP => IMP. ITP + H2O <=> IMP + Diphosphate (R00720, EC 3.6.1.66). Catalysed by XTP/dITP diphosphohydrolase: rdgB; nucleoside triphosphate diphosphatase: mazG.
* XTP => Xanthosine 5'-phosphate. XTP + H2O <=> Xanthosine 5'-phosphate + Diphosphate (R02720, EC 3.6.1.66). Catalysed by XTP/dITP diphosphohydrolase: rdgB.
* dIDP <=> dITP. ATP + dIDP <=> ADP + dITP (R03530, EC 2.7.4.6). Catalysed by nucleoside-diphosphate kinase: GNX18_00545.
* dITP => 2'-Deoxyinosine 5'-phosphate. dITP + H2O <=> 2'-Deoxyinosine 5'-phosphate + Diphosphate (R03531, EC 3.6.1.66). Catalysed by XTP/dITP diphosphohydrolase: rdgB.
* Sulfate => Adenylyl sulfate. ATP + Sulfate <=> Diphosphate + Adenylyl sulfate (R00529, EC 2.7.7.4). Catalysed by sulfate adenylyltransferase: sat (GNX18_00260).
* Adenylyl sulfate => 3'-Phosphoadenylyl sulfate. ATP + Adenylyl sulfate <=> ADP + 3'-Phosphoadenylyl sulfate (R00509, EC 2.7.1.25). Catalysed by adenylylsulfate kinase: cysC (GNX18_05980).

[Modules complete in this genome]
* De novo purine biosynthesis, PRPP + glutamine => IMP (M00048)
* Adenine ribonucleotide biosynthesis, IMP => ADP,ATP (M00049)
* Guanine ribonucleotide biosynthesis, IMP => GDP,GTP (M00050)
* PRPP biosynthesis, ribose-5P => PRPP (M00005)
